One subsystem of SRR9222178.asm1 (Gibbons-Lab/2021_microbiome_course_data), a genome-scale metabolic model of an organism or community that the file does not name: 17 reactions and 16 genes.
The model file names no subsystems; reactions are grouped by the subsystem or pathway that their identifiers have in BiGG, VMH, KEGG or MetaCyc, so a group may be only a fragment of its pathway.

- ATP + Dephospho-CoA → ADP + Coenzyme A + H+ in the cytosol. Dephospho-CoA kinase, encoded by k141_76_10.
- GTP + 3 H2O → 2 5 Diamino 6 hydroxy 4 5 phosphoribosylamino pyrimidine + Formate + 2 H+ + Diphosphate in the cytosol. GTP cyclohydrolase II, encoded by k141_183_1.
- ATP + GTP → AMP + Guanosine 3'-diphosphate 5'-triphosphate + H+ in the cytosol. ATP:GTP 3'-diphosphotransferase (EC 2.7.6.5), encoded by k141_78_103. Rhea 22088, 22089; KEGG R00429; MetaNetX MNXR100457.
- 4-Amino-5-hydroxymethyl-2-methylpyrimidine + ATP → 4-Amino-2-methyl-5-phosphomethylpyrimidine + ADP + H+ in the cytosol. Hydroxymethylpyrimidine kinase (ATP), encoded by k141_118_56.
- 6-hydroxymethyl dihydropterin + ATP → 6-hydroxymethyl-dihydropterin pyrophosphate + AMP + H+ in the cytosol. 6-hydroxymethyl-dihydropterin pyrophosphokinase, encoded by k141_52_31.
- H2O + NMN → Phosphate + N Ribosylnicotinamide in the cytosol. Nicotinamide ribonucleotide phosphohydrolase, encoded by k141_87_5.
- Phosphate + N Ribosylnicotinamide ⇌ Nicotinamide + Alpha-D-Ribose 1-phosphate + H+ in the cytosol. Purine-nucleoside phosphorylase, no gene assigned.
- Nicotinate D-ribonucleoside + Phosphate ⇌ Nicotinate + Alpha-D-Ribose 1-phosphate + H+ in the cytosol. Nucleotide phosphatase, no gene assigned.
- Beta-Alanine + ATP + (R)-Pantoate → AMP + (R)-Pantothenate + Diphosphate + H+ in the cytosol. Pantothenate synthase, encoded by k141_52_29.
- D-4'-Phosphopantothenate + CTP + L-Cysteine → N-((R)-4-Phosphopantothenoyl)-L-cysteine + CMP + Diphosphate + H+ in the cytosol. Phosphopantothenate-cysteine ligase, encoded by k141_60_4.
- 4-(1-D-Ribitylamino)-5-aminouracil + 3,4-dihydroxy-2-butanone 4-phosphate → 6,7-Dimethyl-8-(1-D-ribityl)lumazine + 2 H2O + Phosphate in the cytosol. Riboflavin synthase, encoded by k141_214_12.
- Fe2+ + Staphyloferrin A ⇌ Iron bound extracellular staphyloferrin A in the extracellular space. Staphyloferrin A Mediated Iron Acquisition, encoded by k141_78_140.
- Fe2+ + Staphyloferrin B ⇌ Iron bound extracellular staphyloferrin B in the extracellular space. Staphyloferrin B Mediated Iron Acquisition, encoded by k141_78_140.
- 2 Superoxide anion + 2 H+ → Hydrogen peroxide + O2 in the cytosol. Superoxide dismutase, encoded by k141_99_30.
- ATP + Coenzyme A + O-Succinylbenzoate → AMP + Diphosphate + O-Succinylbenzoyl-CoA in the cytosol. O-succinylbenzoate-CoA ligase, encoded by k141_188_25.
- Hydrogen peroxide + Reduced thioredoxin → 2 H2O + Oxidized thioredoxin in the cytosol. Hydrogen peroxide reductase (thioredoxin) (EC 1.11.1.15, 1.11.1.16), encoded by k141_0_83 or k141_164_11 or k141_78_113 or (k141_0_83 and k141_78_113) or (k141_164_11 and k141_78_113). MetaNetX MNXR104815.
- ATP + L-Cysteine + 1-deoxy-D-xylulose 5-phosphate + L-Tyrosine → 4-Hydroxy-benzyl alcohol + 4-Methyl-5-(2-phosphoethyl)-thiazole + L-Alanine + AMP + CO2 + H2O + Diphosphate + H+ in the cytosol. Thiazole phosphate synthesis, encoded by k141_76_64.

Genes: k141_76_10, k141_183_1, k141_78_103, k141_118_56, k141_52_31, k141_87_5, k141_52_29, k141_60_4, k141_214_12, k141_78_140, k141_99_30, k141_188_25, k141_0_83, k141_164_11, k141_78_113, k141_76_64

Subsystem: Cofactor and Prosthetic Group Metabolism